A KEGG organism pathway
Organism: Streptococcus pyogenes MGAS9429 (serotype M12) (Prokaryotes > Bacteria > Bacilli > Streptococcus)
The steps and any description are KEGG's general ones. This genome's genes are matched to them by orthology.

## Reactions
- NADPH + Glutathione disulfide => NADP+ + Glutathione. 2 Glutathione + NADP+ <=> Glutathione disulfide + NADPH + H+ (R00115, EC 1.8.1.7). Catalysed by glutathione reductase (NADPH): gor (MGAS9429_Spy0682).
- Glutathione => Glutathione disulfide. Hydrogen peroxide + 2 Glutathione <=> Glutathione disulfide + 2 H2O (R00274, EC 1.11.1.9). Catalysed by glutathione peroxidase: MGAS9429_Spy0493.
- Cys-Gly => Glycine + L-Cysteine. Cys-Gly + H2O <=> L-Cysteine + Glycine (R00899, EC 3.4.11.2). Catalysed by aminopeptidase N: pepN (MGAS9429_Spy1052).
- RX + Glutathione => R-S-Glutathione. RX + Glutathione <=> Halide + R-S-Glutathione (R03522, EC 2.5.1.18). Catalysed by glutathione S-transferase: MGAS9429_Spy0775.
- R-S-Cysteinylglycine => S-Substituted L-cysteine + Glycine. R-S-Cysteinylglycine + H2O <=> S-Substituted L-cysteine + Glycine (R04951, EC 3.4.11.2). Catalysed by aminopeptidase N: pepN.

This pathway is Glutathione metabolism - Streptococcus pyogenes MGAS9429 (serotype M12).
KEGG pathway spk00480
Class: Metabolism > Metabolism of other amino acids
